Biotin metabolism in Capnocytophaga sp oral taxon 332 str F0381
Subsystem of AGORA2 Capnocytophaga sp oral taxon 332 str F0381, a genome-scale metabolic model of Capnocytophaga sp oral taxon 332 str F0381, version 2.01. It holds 5 reactions and 6 genes.

reaction | equation | compartment | EC | gene rule | PMID
AOXSr: 8-amino-7-oxononanoate synthase | L-alanine + H+ + Pimeloyl-CoA ⇌ 8-Amino-7-oxononanoate + CO2 + CoA | cytosol | 2.3.1.47 | HMPREF9075_RS10890 | -
AMAOTr: adenosylmethionine-8-amino-7-oxononanoate transaminase | 8-Amino-7-oxononanoate + S-Adenosyl-L-methionine ⇌ S-Adenosyl-4-methylthio-2-oxobutanoate + 7,8-Diaminononanoate | cytosol | 2.6.1.62 | HMPREF9075_RS07160 | -
DBTS: dethiobiotin synthase | ATP + CO2 + 7,8-Diaminononanoate → ADP + Dethiobiotin + 3 H+ + phosphate | cytosol | 6.3.3.3 | HMPREF9075_RS05850 | -
BTS4: Biotin synthase | S-Adenosyl-L-methionine + Dethiobiotin + Sulfur → Biotin + 5-Deoxyadenosine + H+ + L-methionine | cytosol | 2.8.1.6 | HMPREF9075_RS03050 | -
BTNCLi: biotin-carboxyl-carrier-protein:carbon-dioxide ligase (ADP-forming) | Holocarboxylase (biotin covalent bound to Lys residue of apoC) + ATP + Bicarbonate → ADP + Carboxybiotin-carboxyl-carrier protein + H+ + phosphate | cytosol | - | unknown gene and HMPREF9075_RS11725 and unknown gene and HMPREF9075_RS11720 | -